AGORA2 Streptococcus salivarius JIM8777: Exchange/demand reaction
Organism: Streptococcus salivarius JIM8777
152 reactions and 110 genes.

1. Demand for ATP, Cytosolic (DM_atp_c_)
   ATP + H2O => ADP + H+ + phosphate  (cytosol)
   MetaNetX MNXR892

2. DNA replication (dreplication)
   => DNA replication  (cytosol)
   Genes: g.26457.CDS.777 and g.26457.CDS.656 and g.26457.CDS.1762 and unknown gene and g.26457.CDS.483 and g.26457.CDS.1624 and g.26457.CDS.693 and g.26457.CDS.1722 and g.26457.CDS.1866 and (g.26457.CDS.1208 or g.26457.CDS.856) and g.26457.CDS.1261 and g.26457.CDS.1542 and g.26457.CDS.263 and (g.26457.CDS.102 or g.26457.CDS.864) and g.26457.CDS.248 and g.26457.CDS.192 and g.26457.CDS.595 and g.26457.CDS.822 and g.26457.CDS.1474 and unknown gene and g.26457.CDS.95 and g.26457.CDS.385 and g.26457.CDS.1714

3. Protein biosynthesis (pbiosynthesis)
   => Protein biosynthesis  (cytosol)
   Genes: g.26457.CDS.1109 and g.26457.CDS.1387 and g.26457.CDS.1469 and g.26457.CDS.1599 and g.26457.CDS.1465 and g.26457.CDS.1807 and g.26457.CDS.1185 and g.26457.CDS.1631 and g.26457.CDS.414 and g.26457.CDS.1477 and g.26457.CDS.597 and g.26457.CDS.1801 and g.26457.CDS.457 and g.26457.CDS.1016 and g.26457.CDS.517 and g.26457.CDS.718 and g.26457.CDS.1612 and g.26457.CDS.1500 and g.26457.CDS.1759 and g.26457.CDS.1555 and g.26457.CDS.1568 and g.26457.CDS.1149 and g.26457.CDS.184 and g.26457.CDS.1088 and g.26457.CDS.1288 and g.26457.CDS.1698 and g.26457.CDS.50 and g.26457.CDS.1913 and g.26457.CDS.246 and g.26457.CDS.1281 and g.26457.CDS.181 and g.26457.CDS.1405 and g.26457.CDS.602 and g.26457.CDS.240 and g.26457.CDS.1301 and g.26457.CDS.1458 and g.26457.CDS.1734 and g.26457.CDS.333 and g.26457.CDS.581 and g.26457.CDS.1000 and g.26457.CDS.1392 and unknown gene and g.26457.CDS.38 and g.26457.CDS.1053 and g.26457.CDS.1863 and g.26457.CDS.442 and g.26457.CDS.1172 and g.26457.CDS.1456 and g.26457.CDS.1643 and g.26457.CDS.238 and g.26457.CDS.1393 and g.26457.CDS.1706 and g.26457.CDS.987 and g.26457.CDS.1730 and g.26457.CDS.1804 and g.26457.CDS.576 and g.26457.CDS.1527 and g.26457.CDS.1133 and g.26457.CDS.793 and g.26457.CDS.1331 and g.26457.CDS.1632 and g.26457.CDS.893 and g.26457.CDS.1027 and g.26457.CDS.1492 and g.26457.CDS.1660 and g.26457.CDS.68 and g.26457.CDS.1829 and g.26457.CDS.1657 and g.26457.CDS.1603 and g.26457.CDS.1052 and g.26457.CDS.1252 and g.26457.CDS.35 and g.26457.CDS.1029 and g.26457.CDS.515 and g.26457.CDS.1033 and g.26457.CDS.704 and g.26457.CDS.1549

4. RNA transcription (rtranscription)
   => RNA transcription  (cytosol)
   Genes: g.26457.CDS.307 and unknown genes and g.26457.CDS.1726 and g.26457.CDS.113 and g.26457.CDS.1525 and g.26457.CDS.806 and g.26457.CDS.1373 and g.26457.CDS.1187 and g.26457.CDS.1497 and g.26457.CDS.1314 and g.26457.CDS.459 and g.26457.CDS.1381

Boundary reactions, cytosol, leaves the system: 2-(Hydroxymethyl)phenol; 2-Oxobutanoate; 5-Methylthio-D-ribose; Hydroquinone; Sodium; 5-Deoxyadenosine; L-homocysteine; teichuronic acid (GlcA + GalNac, 45 repeating unit).

Boundary reactions, cytosol, both ways: 4,5-dihydroxy-2,3-pentanedione; Produced biomass; Peptidoglycan polymer (n-1 subunits); choline phosphate(1-); Choline sulfate.

Boundary reactions, extracellular space, both ways: 2-Demethylmenaquinone 8; L-dopa; 4-Aminobenzoate; 5-hydroxy-L-tryptophan; 7-Aminoclonazepam; Acetate; Acetaldehyde; N-acetyl-D-glucosamine; (R)-Acetoin; Adenine; Adenosylcobalamin; L-alanine; L-alanyl-L-aspartate; L-alanyl-L-glutamine; L-alanyl-L-glutamate; L-alanylglycine; L-alanyl-L-histidine; L-alanyl-L-leucine; L-alanyl-L-threonine; 7-Amino Nitrozepam; L-arabinose; Arbutin; L-arginine; Arsenobetaine; L-asparagine; L-aspartate; Biotin; calcium(2+); Cob(I)alamin; Cob(II)alamin; Cadmium; cellobiose; L-cysteinylglycine; Chloramphenicol; Chloride; Carbon dioxide; Co2+; cytosine; Cu2+; L-cysteine; Clonazepam; Gemcitabine; 2,2-Difluorodeoxyuridine; Diacetyl; Dopamine; Ethanol; Fe2+; Fe3+; Folate; Formate; D-Fructose; D-Galactose; galactitol; D-Glucosamine; D-glucose; L-glutamine; L-glutamate; Glycine; Glycyl-L-asparagine; Glycyl-L-aspartate; glycine betaine; Gly-Cys; Glycyl-L-glutamine; Glycyl-L-glutamate; Glycylleucine; Glycyl-L-methionine; Glycylphenylalanine; Glycylproline; Glycyl-L-tyrosine; Guanine; proton; Water; Hydrogen sulfide; Hg2+; L-histidine; L-isoleucine; potassium; L-lactate; Lactulose; L-leucine; L-lysine; Maltose; Maltohexaose; maltotriose; D-Mannose; D-Methionine; L-methionine; L-methionyl-L-alanine; L-Methionine Sulfoxide; magnesium; Mn2+; D-Mannitol; Menaquinone 8; Sodium; Nicotinate; Nicotinamide; Nitrosochloramphenicol; Ammonium; Nitrazepam, Benzalin, Neozepam; O2; Lead; L-phenylalanine; Protoheme; hydrogenphosphate; (R)-Pantothenate; L-proline; Putrescine; pullulan (n=1200 repeat units, alpha-1,4 and alph-1,6 bounds); Pyridoxamine; Pyridoxal; Pyridoxine; Ubiquinone-8; Riboflavin; Salicin; D-glucitol; L-serine; Siroheme; sulfate; Spermidine; Serotonin; starch, structure 1 (1,6-{7[1,4-Glc], 4[1,4-Glc]}); starch, structure 2 (1,6-{2[1,4-Glc], [1,4-Glc]}); Succinate; Sucrose; Thiamin; L-threonine; Trehalose; L-tryptophan; Tryptamine; L-tyrosine; uracil; Urea; L-valine; Xanthine; Zinc.

Genes: g.26457.CDS.777, g.26457.CDS.656, g.26457.CDS.1762, g.26457.CDS.483, g.26457.CDS.1624, g.26457.CDS.693, g.26457.CDS.1722, g.26457.CDS.1866, g.26457.CDS.1208, g.26457.CDS.856, g.26457.CDS.1261, g.26457.CDS.1542, g.26457.CDS.263, g.26457.CDS.102, g.26457.CDS.864, g.26457.CDS.248, g.26457.CDS.192, g.26457.CDS.595, g.26457.CDS.822, g.26457.CDS.1474, g.26457.CDS.95, g.26457.CDS.385, g.26457.CDS.1714, g.26457.CDS.1109, g.26457.CDS.1387, g.26457.CDS.1469, g.26457.CDS.1599, g.26457.CDS.1465, g.26457.CDS.1807, g.26457.CDS.1185, g.26457.CDS.1631, g.26457.CDS.414, g.26457.CDS.1477, g.26457.CDS.597, g.26457.CDS.1801, g.26457.CDS.457, g.26457.CDS.1016, g.26457.CDS.517, g.26457.CDS.718, g.26457.CDS.1612, g.26457.CDS.1500, g.26457.CDS.1759, g.26457.CDS.1555, g.26457.CDS.1568, g.26457.CDS.1149, g.26457.CDS.184, g.26457.CDS.1088, g.26457.CDS.1288, g.26457.CDS.1698, g.26457.CDS.50, g.26457.CDS.1913, g.26457.CDS.246, g.26457.CDS.1281, g.26457.CDS.181, g.26457.CDS.1405, g.26457.CDS.602, g.26457.CDS.240, g.26457.CDS.1301, g.26457.CDS.1458, g.26457.CDS.1734, g.26457.CDS.333, g.26457.CDS.581, g.26457.CDS.1000, g.26457.CDS.1392, g.26457.CDS.38, g.26457.CDS.1053, g.26457.CDS.1863, g.26457.CDS.442, g.26457.CDS.1172, g.26457.CDS.1456, g.26457.CDS.1643, g.26457.CDS.238, g.26457.CDS.1393, g.26457.CDS.1706, g.26457.CDS.987, g.26457.CDS.1730, g.26457.CDS.1804, g.26457.CDS.576, g.26457.CDS.1527, g.26457.CDS.1133, g.26457.CDS.793, g.26457.CDS.1331, g.26457.CDS.1632, g.26457.CDS.893, g.26457.CDS.1027, g.26457.CDS.1492, g.26457.CDS.1660, g.26457.CDS.68, g.26457.CDS.1829, g.26457.CDS.1657, g.26457.CDS.1603, g.26457.CDS.1052, g.26457.CDS.1252, g.26457.CDS.35, g.26457.CDS.1029, g.26457.CDS.515, g.26457.CDS.1033, g.26457.CDS.704, g.26457.CDS.1549, g.26457.CDS.307, g.26457.CDS.1726, g.26457.CDS.113, g.26457.CDS.1525, g.26457.CDS.806, g.26457.CDS.1373, g.26457.CDS.1187, g.26457.CDS.1497, g.26457.CDS.1314, g.26457.CDS.459, g.26457.CDS.1381